output_orthofinder_from_UTI89 (PaulineGHG/aucomana): reductive TCA cycle I
Organism: an organism or community that the file does not name
10 reactions and 23 genes.

1. aconitate hydratase 2 (ACONITATEDEHYDR-RXN)
   citrate <=> cis-aconitate + H2O  (cytosol)
   Genes: (LF82_2626) or (LF82_0019) or (LF82_0018)

2. cis-aconitate hydratase (ACONITATEHYDR-RXN)
   cis-aconitate + H2O <=> D-threo-isocitrate  (cytosol)
   Genes: (LF82_2626) or (LF82_0019) or (LF82_0018)

3. NADP Isocitrate dehydrogenase (ISOCITDEH-RXN)
   D-threo-isocitrate + NADP+ <=> 2-oxoglutarate + CO2 + NADPH  (cytosol)
   Genes: LF82_1086

4. fumarate hydratase class II (FUMHYDR-RXN)
   (S)-malate <=> H2O + fumarate  (cytosol)
   Genes: (LF82_0776) or (LF82_0777) or (LF82_0778)

5. fumarate reductase 13 kDa hydrophobic protein (R601-RXN)
   a menaquinol + fumarate <=> a menaquinone + succinate  (cytosol)
   Genes: (LF82_0733) or (LF82_0732) or (LF82_0734) or (LF82_0735)

6. succinyl-CoA synthetase (SUCCCOASYN-RXN)
   succinate + CoA + ATP <=> succinyl-CoA + ADP + phosphate  (cytosol)
   Genes: (LF82_2198) or (LF82_643) or (LF82_2197) or (LF82_644)

7. malate dehydrogenase (MALATE-DEH-RXN)
   (S)-malate + NAD+ <=> oxaloacetate + NADH + H+  (cytosol)
   Genes: (LF82_1386) or (LF82_2638) or (LF82_3339) or (LF82_1254) or (LF82_1284)

8. phosphoenolpyruvate synthase (PEPSYNTH-RXN)
   H2O + ATP + pyruvate <=> 2 H+ + phosphate + phosphoenolpyruvate + AMP  (cytosol)
   Genes: LF82_1709

9. phosphoenolpyruvate carboxylase subunit (PEPCARBOX-RXN)
   phosphoenolpyruvate + hydrogencarbonate => phosphate + oxaloacetate  (cytosol)
   Genes: LF82_1696

10. putative electron transport protein YccM (PYRUFLAVREDUCT-RXN)
   2 an oxidized ferredoxin [iron-sulfur] cluster + pyruvate + CoA <=> acetyl-CoA + CO2 + 2 a reduced ferredoxin [iron-sulfur] cluster + H+  (cytosol)
   Genes: LF82_2692